Fatty Acid Metabolism in an organism or community that the file does not name
Subsystem of ML_bin_13_pep (JianfengLiu1/Biohydrogen_GEMs_iMeta), a genome-scale metabolic model of an organism or community that the file does not name. It holds 5 reactions.
The model file names no subsystems; reactions are grouped by the subsystem or pathway that their identifiers have in BiGG, VMH, KEGG or MetaCyc, so a group may be only a fragment of its pathway.

1. Acyl CoA dehydrogenase  cis tetradec 7 enoyl CoA (ACOAD24f)
   FAD + Tetradecenoyl-CoA (n-C14:1CoA) ⇌ FADH2 + Trans cis tetradeca 2 7 dienoyl CoA  (cytosol)

2. Stearoyl CoA desaturase  n C180CoA   n C181CoA (DESAT18), EC 1.14.19.1
   H+ + NADPH + O2 + Stearoyl-CoA (n-C18:0CoA) → 2 H2O + NADP+ + Octadecenoyl-CoA (n-C18:1CoA)  (cytosol)

3. FAO11
   ATP + 8 CoA + 6 FAD + 7 H2O + Hexadecenoate (n-C16:1) + 7 NAD+ → 8 Acetyl-CoA + AMP + 6 FADH2 + 7 H+ + 7 NADH + Diphosphate  (cytosol)

4. Fatty acid synthase  n C160 (FAS160), EC 2.3.1.85
   3 H+ + Malonyl CoA + 2 NADPH + Tetradecanoate (n-C14:0) → CO2 + CoA + H2O + Hexadecanoate (n-C16:0) + 2 NADP+  (cytosol)

5. Fatty acid synthase  n C181 (FAS181)
   4 H+ + Hexadecanoate (n-C16:0) + Malonyl CoA + 3 NADPH + O2 → CO2 + CoA + 3 H2O + 3 NADP+ + Octadecenoate (n-C18:1)  (cytosol)